One subsystem of bin26.fa_assembly.RAST.mdl (vicru93/Community-scale-metabolic-modelling-in-AD), a genome-scale metabolic model of an organism or community that the file does not name: 3 reactions and 14 genes.
The model file names no subsystems; reactions are grouped by the subsystem or pathway that their identifiers have in BiGG, VMH, KEGG or MetaCyc, so a group may be only a fragment of its pathway.

1. 1D-myo-Inositol 3-phosphate phosphohydrolase, EC 3.1.3.25
   H2O + Inositol 3-phosphate → Phosphate + L-Inositol  (cytosol)
   Genes: bin26.fa_assembly.RAST.CDS.1770 and bin26.fa_assembly.RAST.CDS.1770_mRNA

2. myo-Inositol:NAD+ 2-oxidoreductase, EC 1.1.1.18
   NAD + L-Inositol ⇌ NADH + H+ + 2-Inosose  (cytosol)
   Genes: (bin26.fa_assembly.RAST.CDS.310_mRNA and bin26.fa_assembly.RAST.CDS.310 and bin26.fa_assembly.RAST.CDS.751_mRNA and bin26.fa_assembly.RAST.CDS.283 and bin26.fa_assembly.RAST.CDS.283_mRNA and bin26.fa_assembly.RAST.CDS.751) or (bin26.fa_assembly.RAST.CDS.646 and bin26.fa_assembly.RAST.CDS.1413 and bin26.fa_assembly.RAST.CDS.1413_mRNA and bin26.fa_assembly.RAST.CDS.646_mRNA)

3. ATP:D-glucose 6-phosphotransferase, EC 2.7.1.1, 2.7.1.2
   ATP + D-Glucose ⇌ ADP + H+ + D-glucose-6-phosphate  (cytosol)
   Genes: bin26.fa_assembly.RAST.CDS.1812 and bin26.fa_assembly.RAST.CDS.1812_mRNA

Subsystem: Streptomycin biosynthesis